One subsystem of AGORA2 Salmonella enterica subsp enterica serovar Agona str 33 A 05, a genome-scale metabolic model of Salmonella enterica subsp enterica serovar Agona str 33 A 05, version 2.01: 6 reactions and 4 genes.

1. UDP-apiose:apigenin 7-O-beta-D-glucoside 2-O-beta-D-apiofuranosyltransferase
   Apigenin 7-O-beta-D-glucoside + UDP-apiose ⇌ Apigenin 7-O-[beta-D-apiosyl-(1->2)-beta-D-glucoside] + proton + UDP  (cytosol)
   Genes: SA33_RS16920

2. arabinotriose arabinosidase, periplasmatic
   Arabinotriose + 2 Water → 3 L-arabinose  (periplasm)

3. ATP:L-arabinose 1-phosphotransferase
   L-arabinose + ATP ⇌ ADP + beta-L-Arabinose 1-phosphate  (cytosol)
   Genes: SA33_RS21775 or WP_000143953.1

4. a-galactosidase (melibiose), EC 3.2.1.22
   Water + Melibiose → D-Galactose + D-glucose  (cytosol)
   Genes: SA33_RS11735

5. a-galactosidase (stachyose), EC 3.2.1.22
   Water + Stachyose ⇌ D-Galactose + Raffinose  (cytosol)
   Genes: SA33_RS11735

6. Raffinose galactohydrolase, EC 3.2.1.22
   Water + Raffinose → D-Galactose + Sucrose  (cytosol)
   Genes: SA33_RS11735

Genes: SA33_RS16920, SA33_RS21775, WP_000143953.1, SA33_RS11735

Subsystem: Plant polysaccharide degradation